Bile acid metabolism in Klebsiella pneumoniae VAKPC297
Subsystem of AGORA2 Klebsiella pneumoniae VAKPC297, a genome-scale metabolic model of Klebsiella pneumoniae VAKPC297, version 2.01. It holds 3 reactions and 4 genes.
Reactions are grouped by the subsystem they have in other AGORA2 strains.

1. Glycodeoxycholate hydrolysis by bile salt hydrolase (EC 3.5.1.24), periplasmatic
   Glycodeoxycholic Acid + Water => deoxycholic acid + Glycine + proton  (periplasm)

2. rxn03289
   3alpha,7alpha,12alpha,24-Tetrahydroxy-5beta-cholestanoyl-CoA + Nicotinamide adenine dinucleotide <=> 3alpha,7alpha,12alpha-trihydroxy-24-oxo-5beta-cholestan-26-oyl-CoA(4-) + proton + Nicotinamide adenine dinucleotide - reduced  (cytoplasm)
   Genes: HK45_RS21200 or HK45_RS20515 or HK45_RS26660 or WP_071526697.1

3. Taurodeoxycholate hydrolysis by bile salt hydrolase (EC 3.5.1.24), periplasmatic
   Water + Taurodeoxycholic acid => deoxycholic acid + Taurine  (periplasm)

Genes: HK45_RS21200, HK45_RS20515, HK45_RS26660, WP_071526697.1